AGORA2 Escherichia coli MP021017 6: Glutathione metabolism
Organism: Escherichia coli MP021017 6
11 reactions and 20 genes.

1. Alanyl Aminopeptidase (Cys-Gly), EC 3.4.11.1, 3.4.11.2, 3.4.11.23, 3.4.13.-, 3.4.13.18
   L-cysteinylglycine + H2O → L-cysteine + Glycine  (cytosol)
   Genes: ECMP0210176_RS01360 or ECMP0210176_RS24165 or ECMP0210176_RS03875 or ECMP0210176_RS05150 or ECMP0210176_RS01695 or ECMP0210176_RS04605 or ECMP0210176_RS14415 or (ECMP0210176_RS04605 or ECMP0210176_RS00085)
   Rhea 28786; KEGG R00899; MetaNetX MNXR95828

2. Gamma-Glutamylcysteine Synthetase, EC 6.3.2.2
   ATP + L-cysteine + L-glutamate → ADP + gamma-L-Glutamyl-L-cysteine + H+ + phosphate  (cytosol)
   Genes: ECMP0210176_RS15385 or WP_000611804.1
   Rhea 13288; KEGG R00894; MetaNetX MNXR100074

3. Glutathione Synthetase, EC 6.3.2.3
   ATP + gamma-L-Glutamyl-L-cysteine + Glycine → ADP + Reduced glutathione + H+ + phosphate  (cytosol)
   Genes: ECMP0210176_RS16835
   Rhea 13560; KEGG R00497; MetaNetX MNXR100450

4. Glutathione: 15-HPETE oxidoreductase
   15(S)-HPETE(1-) + 2 Reduced glutathione ⇌ Oxidized glutathione + H2O + (15S)-15-Hydroxy-5,8,11-cis-13-trans-eicosatetraenoate  (cytosol)
   Genes: WP_001410020.1 or ECMP0210176_RS09765

5. glutathione disulfide reductase, EC 1.8.1.7
   2 Reduced glutathione + NADP+ ⇌ Oxidized glutathione + H+ + NADPH  (cytosol)
   Genes: ECMP0210176_RS19915 or WP_000160808.1
   MetaNetX MNXR2826

6. Glutathione Peroxidase, EC 1.11.1.9
   2 Reduced glutathione + Hydrogen peroxide → Oxidized glutathione + 2 H2O  (cytosol)
   Genes: (WP_001410020.1 or ECMP0210176_RS09765) or (WP_001410020.1 or ECMP0210176_RS09765)
   MetaNetX MNXR2828

7. 5-Oxoproline Amidohydrolase (ATP-Hydrolysing) (Ir), EC 3.5.2.9
   5-oxoprolinate + ATP + 2 H2O → ADP + L-glutamate + H+ + phosphate  (cytosol)
   Genes: ECMP0210176_RS16780 or WP_001430823.1
   MetaNetX MNXR33124

8. (5-Glutamyl)-peptide:amino-acid 5-glutamyltransferase, EC 2.3.2.2
   L-3-Cyanoalanine + L-glutamate + H+ ⇌ gamma-Glutamyl-beta-cyanoalanine + H2O  (cytosol)
   Genes: WP_001686832.1 or ECMP0210176_RS19635
   MetaNetX MNXR74185

9. (5-Glutamyl)-peptide:amino-acid 5-glutamyltransferase, EC 2.3.2.2
   L-3-Cyanoalanine + L-glutamate + 2 H+ → gamma-Glutamyl-3-aminopropiononitrile + CO2 + H2O  (cytosol)
   Genes: WP_001686832.1 or ECMP0210176_RS19635
   MetaNetX MNXR79647

10. Gamma-glutamyltransferase, EC 2.3.2.2
   L-cysteinylglycine + L-glutamate → Reduced glutathione + H2O  (cytosol)
   Genes: ECMP0210176_RS19635 or WP_001686832.1
   MetaNetX MNXR31648

11. trypanothione:hydroperoxide oxidoreductase
   N1,N8-Bis(glutathionyl)spermidine + Hydroperoxide ⇌ H2O + ROH + Trypanothione disulfide  (cytosol)
   Genes: WP_001068682.1